Nucleotide interconversion in Actinobacillus pleuropneumoniae serovar 5b str. L20
Subsystem of Actinobacillus pleuropneumoniae L20 (Tharos-ux/miscoto_tp), a genome-scale metabolic model of Actinobacillus pleuropneumoniae serovar 5b str. L20. It holds 73 reactions and 40 genes.

- H2O + 2',3'-cyclic UMP(1-) => H+ + 3'-UMP(2-) in the cytosol. 2,3-Cyclic UMP 3-nucleotidohydrolase (EC 3.1.4.16), encoded by g.1403.peg.640 or g.1403.peg.1808.
- H2O + 2,3-Cyclic CMP => H+ + 3-cmp in the cytosol. 2,3-Cyclic CMP 3-nucleotidohydrolase (EC 3.1.4.16), encoded by g.1403.peg.1808 or g.1403.peg.640.
- H2O + 2,3-Cyclic AMP => H+ + 3'-AMP(2-) in the cytosol. 2,3-Cyclic AMP 3-nucleotidohydrolase (EC 3.1.4.16), encoded by g.1403.peg.1808 or g.1403.peg.640.
- H2O + 2,3-Cyclic GMP => H+ + 3-GMP in the cytosol. 2,3-Cyclic GMP 3-nucleotidohydrolase (EC 3.1.4.16), encoded by g.1403.peg.640 or g.1403.peg.1808.
- ATP + Deoxycytidine <=> H+ + ADP + dCMP in the cytosol. deoxycytidine kinase (EC 2.7.1.74), no gene assigned.
- ATP + dCMP <=> ADP + dCDP in the cytosol. cytidylate kinase (dCMP) (EC 2.7.4.14), encoded by g.1403.peg.1726.
- AMP + dCTP <=> ADP + dCDP in the cytosol. adenylate kinase (dCTP), encoded by 416269.5.peg.1232.
- ATP + dCDP <=> ADP + dCTP in the cytosol. nucleoside-diphosphate kinase (ATP:dCDP) (EC 2.7.4.6), encoded by g.1403.peg.1136.
- H2O + H+ + dCTP => Ammonium + dUTP in the cytosol. dCTP deaminase (EC 3.5.4.13), encoded by g.1403.peg.1300.
- AMP + dUTP <=> ADP + dUDP in the cytosol. adenylate kinase (dUTP), encoded by 416269.5.peg.1232.
- ATP + dUDP <=> ADP + dUTP in the cytosol. Nucleoside-diphosphate kinase (ATP:dUDP) (EC 2.7.4.6), encoded by g.1403.peg.1136.
- ATP + dUMP <=> ADP + dUDP in the cytosol. ATP:dUMP phosphotransferase (EC 3.2.1.18), encoded by g.1403.peg.1632.
- ATP + AMP <=> 2 ADP in the cytosol. adenylate kinase (EC 2.7.4.3), encoded by 416269.5.peg.1232.
- AMP + triphosphate(5-) <=> ADP + Diphosphate in the cytosol. adenylate kinase (Inorganic triphosphate) (EC 2.7.4.3), encoded by g.1403.peg.596.
- AMP + GTP <=> ADP + GDP in the cytosol. adentylate kinase (GTP) (EC 2.7.4.3), encoded by 416269.5.peg.1232.
- ATP => Diphosphate + 3',5'-cyclic AMP(1-) in the cytosol. adenylate cyclase (EC 4.6.1.1), encoded by g.1403.peg.2123 or g.1403.peg.487 or g.1403.peg.2123 or g.1403.peg.487.
- H2O + 3',5'-cyclic AMP(1-) => H+ + AMP in the cytosol. 3',5'-cyclic-nucleotide phosphodiesterase (EC 3.1.4.17), encoded by g.1403.peg.1855.
- H2O + ADPribose => 2 H+ + AMP + alpha-D-Ribose 5-phosphate in the cytosol. ADPribose diphosphatase (EC 3.6.1.13), encoded by g.1403.peg.1219 or g.1403.peg.229.
- GTP + L-aspartate(1-) + IMP => 2 H+ + phosphate + GDP + N6-(1,2-Dicarboxyethyl)-AMP in the cytosol. adenylosuccinate synthase (EC 6.3.4.4), encoded by 416269.5.peg.1019.
- H2O + P(1),P(4)-bis(5'-adenosyl) tetraphosphate(4-) => 2 H+ + 2 ADP in the cytosol. Ap4A hydrolase (EC 3.6.1.41), encoded by g.1403.peg.1157.
- H2O + adenosine 3',5'-bismonophosphate(4-) => phosphate + AMP in the cytosol. 3',5'-bisphosphate nucleotidase (EC 3.1.3.7), encoded by g.1403.peg.177.
- ATP + Cytidine => H+ + ADP + CMP in the cytosol. ATPcytidine 5-phosphotransferase (EC 2.7.1.213, 2.7.1.48), encoded by g.1403.peg.1213 or g.1403.peg.103.
- GTP + Cytidine => H+ + GDP + CMP in the cytosol. cytidine kinase (GTP) (EC 2.7.1.48), encoded by g.1403.peg.1213 or g.1403.peg.103.
- ATP + CMP <=> ADP + CDP in the cytosol. cytidylate kinase (CMP) (EC 2.7.4.14, 2.7.4.25), encoded by g.1403.peg.1726.
- AMP + CTP <=> ADP + CDP in the cytosol. adenylate kinase (CTP), encoded by 416269.5.peg.1232.
- ATP + CDP <=> ADP + CTP in the cytosol. nucleoside-diphosphate kinase (ATP:CDP) (EC 3.6.1.6), encoded by g.1403.peg.1136.
- H2O + H+ + CTP => Ammonium + UTP in the cytosol. dCTP deaminase (EC 3.5.4.13), encoded by g.1403.peg.1300.
- Ammonium + ATP + UTP => 2 H+ + ADP + phosphate + CTP in the cytosol. CTP synthase (NH3) (EC 6.3.4.2), encoded by g.1403.peg.404 or g.1403.peg.1429.
- CTP + Reduced thioredoxin => H2O + dCTP + Oxidized thioredoxin in the cytosol. ribonucleoside-triphosphate reductase (CTP) (EC 1.17.4.2), encoded by g.1403.peg.173.
- UTP + Cytidine => H+ + CMP + UDP in the cytosol. UTPcytidine 5-phosphotransferase (EC 2.7.1.48), encoded by g.1403.peg.1213 or g.1403.peg.103.
- ATP + UDP <=> ADP + UTP in the cytosol. nucleoside-diphosphate kinase (ATP:UDP) (EC 3.6.1.6), encoded by 416269.5.peg.336.
- Reduced thioredoxin + UTP => H2O + dUTP + Oxidized thioredoxin in the cytosol. ribonucleoside-triphosphate reductase (UTP) (EC 1.17.4.2), encoded by g.1403.peg.173.
- AMP + UTP <=> ADP + UDP in the cytosol. Uridine triphosphate:AMP phosphotransferase (EC 2.7.4.10), encoded by 416269.5.peg.1232.
- CDP + Reduced thioredoxin => H2O + dCDP + Oxidized thioredoxin in the cytosol. ribonucleoside-diphosphate reductase (CDP) (EC 1.7.14.1), encoded by g.1403.peg.934 or g.1403.peg.545 or g.1403.peg.272 or g.1403.peg.322.
- ATP + dGMP <=> ADP + dGDP in the cytosol. deoxyguanylate kinase (dGMP:ATP) (EC 1.14.99.25), encoded by g.1403.peg.1632 or g.1403.peg.1632.
- AMP + dGTP <=> ADP + dGDP in the cytosol. adenylate kinase (dGTP), encoded by 416269.5.peg.1232.
- ATP + dGDP <=> ADP + dGTP in the cytosol. Nucleoside-diphosphate kinase (ATP:dGDP) (EC 2.7.4.6), encoded by g.1403.peg.1136.
- ATP + Deoxyuridine => H+ + ADP + dUMP in the cytosol. deoxyuridine kinase (ATP:Deoxyuridine) (EC 2.7.1.21), encoded by g.1403.peg.1309.
- dUMP + 5,10-Methylenetetrahydrofolate => 7,8-Dihydrofolate + dTMP in the cytosol. thymidylate synthase (EC 2.1.1.45), encoded by g.1403.peg.330.
- ATP + dTMP => ADP + dTDP in the cytosol. dTMP kinase (EC 1.4.3.3), encoded by g.1403.peg.182.
- AMP + dTTP <=> ADP + dTDP in the cytosol. adenylate kinase (dTTP), encoded by 416269.5.peg.1232.
- ATP + dTDP <=> ADP + dTTP in the cytosol. nucleoside-diphosphate kinase (ATP:dTDP) (EC 3.6.1.6), encoded by g.1403.peg.1136.
- H2O + dTTP => H+ + Diphosphate + dTMP in the cytosol. Nucleoside triphosphate pyrophosphorylase (dttp) (EC 3.6.1.19), no gene assigned.
- phosphate + Deoxyuridine <=> uracil + 2-Deoxy-D-ribose 1-phosphate in the cytosol. deoxyuridine phosphorylase (EC 2.4.2.1, 2.4.2.2, 2.4.2.3), encoded by g.1403.peg.751.
- H2O + NAD+ + IMP => H+ + NADH + Xanthosine 5'-phosphate in the cytosol. IMP dehydrogenase (EC 1.1.1.205), encoded by 416269.5.peg.569.
- H2O + ATP + L-glutamine + Xanthosine 5'-phosphate => 2 H+ + L-glutamate(1-) + AMP + Diphosphate + GMP in the cytosol. GMP synthase (EC 6.3.5.2), encoded by 416269.5.peg.568.
- ATP + GMP <=> ADP + GDP in the cytosol. guanylate kinase (GMP:ATP) (EC 2.7.4.8), encoded by g.1403.peg.1632 or g.1403.peg.1632.
- dATP + GMP <=> GDP + dADP in the cytosol. guanylate kinase (GMPdATP) (EC 2.7.4.8), encoded by g.1403.peg.1632.
- AMP + dATP <=> ADP + dADP in the cytosol. adenylate kinase (dATP), encoded by 416269.5.peg.1232.
- ATP + dADP <=> ADP + dATP in the cytosol. Nucleoside-diphosphate kinase (ATP:dADP) (EC 2.7.4.6), encoded by g.1403.peg.1136.
- ATP + dAMP(2-) <=> ADP + dADP in the cytosol. ATP:AMP phosphotransferase Purine metabolism EC:2.7.4.11, encoded by g.1403.peg.596.
- H2O + GMP => phosphate + Guanosine in the cytosol. 5'-nucleotidase (GMP) (EC 3.1.3.5), encoded by g.1403.peg.1214 or g.1403.peg.640.
- H2O + H+ + Guanosine <=> Ammonium + xanthosine in the cytosol. Guanosine aminohydrolase EC:3.5.4.15, encoded by g.1403.peg.1737.
- phosphate + xanthosine <=> alpha-D-Ribose 1-phosphate + Xanthine in the cytosol. purine-nucleoside phosphorylase (Xanthosine) (EC 3.4.2.1), encoded by g.1403.peg.751 or g.1403.peg.1945 or g.1403.peg.1618.
- phosphate + Adenosine <=> Adenine + alpha-D-Ribose 1-phosphate in the cytosol. purine-nucleoside phosphorylase (Adenosine) (EC 3.4.2.1), encoded by g.1403.peg.751.
- H2O + Xanthosine 5'-phosphate => phosphate + xanthosine in the cytosol. 5'-nucleotidase (XMP) (EC 3.1.3.5), encoded by g.1403.peg.640 or g.1403.peg.1214.
- ATP + GDP <=> ADP + GTP in the cytosol. nucleoside-diphosphate kinase (ATP:GDP) (EC 3.4.13.3), encoded by g.1403.peg.1136.
- H2O + dAMP(2-) => phosphate + 2-deoxyadenosine in the cytosol. 5'-nucleotidase (dAMP) (EC 3.1.3.5), encoded by g.1403.peg.640 or g.1403.peg.1214.
- H2O + AMP => phosphate + Adenosine in the cytosol. 5'-nucleotidase (AMP) (EC 3.1.3.5), encoded by g.1403.peg.640 or g.1403.peg.1214.
- ATP + Adenosine => H+ + ADP + AMP in the cytosol. adenosine kinase (EC 4.6.1.1), encoded by g.1403.peg.2052.
- H2O + dGMP => phosphate + Deoxyguanosine in the cytosol. 5'-nucleotidase (dGMP) (EC 3.1.3.5), encoded by g.1403.peg.1214 or g.1403.peg.640.
- H2O + 3',5'-cyclic GMP(1-) => H+ + GMP in the cytosol. 3',5'-cyclic-nucleotide phosphodiesterase (EC 3.1.4.17), encoded by g.1403.peg.1855.
- H2O + Guanosine 3,5-bis(diphosphate) => Diphosphate + GDP in the cytosol. guanosine-3,5-bis(diphosphate) 3-diphosphatase (EC 3.1.7.2), encoded by g.1403.peg.258.
- ADP + Reduced thioredoxin => H2O + dADP + Oxidized thioredoxin in the cytosol. ribonucleoside-diphosphate reductase (ADP) (EC 1.7.14.1), encoded by g.1403.peg.934 or g.1403.peg.545 or g.1403.peg.322 or g.1403.peg.272.
- GDP + Reduced thioredoxin => H2O + dGDP + Oxidized thioredoxin in the cytosol. ribonucleoside-diphosphate reductase (GDP) (EC 1.7.14.1), encoded by g.1403.peg.934 or g.1403.peg.545 or g.1403.peg.322 or g.1403.peg.272.
- Reduced thioredoxin + UDP => H2O + dUDP + Oxidized thioredoxin in the cytosol. ribonucleoside-diphosphate reductase (UDP) (EC 1.7.14.1), encoded by g.1403.peg.934 or g.1403.peg.545 or g.1403.peg.272 or g.1403.peg.322.
- ATP + Reduced thioredoxin => H2O + dATP + Oxidized thioredoxin in the cytosol. ribonucleoside-triphosphate reductase (ATP) (EC 1.17.4.2), encoded by g.1403.peg.173.
- GTP + Reduced thioredoxin => H2O + dGTP + Oxidized thioredoxin in the cytosol. ribonucleoside-triphosphate reductase (GTP) (EC 1.17.4.2), encoded by g.1403.peg.173.
- H+ + ATP + sulfate => Diphosphate + 5'-adenylyl sulfate(2-) in the cytosol. sulfate adenylyltransferase (EC 2.7.7.4), encoded by g.1403.peg.1028.
- ATP + Thymidine => H+ + ADP + dTMP in the cytosol. thymidine kinase (ATP:thymidine) (EC 2.7.1.145, 2.7.1.21), encoded by g.1403.peg.1309.
- ATP + UMP <=> ADP + UDP in the cytosol. UMP kinase (EC 2.7.4.14, 2.7.4.22, 2.7.4.4), encoded by 416269.5.peg.545.
- Cytidine + ITP(3-) => H+ + CMP + IDP(3-) in the cytosol. ITPcytidine 5-phosphotransferase (EC 2.7.4.14), encoded by g.1403.peg.1726 or g.1403.peg.103.
- ATP + IDP(3-) <=> ADP + ITP(3-) in the cytosol. nucleoside-diphosphate kinase (ATP:IDP) (EC 2.7.4.6), encoded by g.1403.peg.1136.